Pathway: Biosynthesis of nucleotide sugars - Vibrio sp. NTOU-M3
KEGG pathway vio01250
Organism: Vibrio sp. NTOU-M3 (Prokaryotes > Bacteria > other Gammaproteobacteria > Vibrio)
Derived from the reference map by orthology, which does not show that the pathway is active here.
Only part of this genome's gene assignments is listed here.
Class: Pathway map

UDP-MurNAc biosynthesis, Fru-6P => UDP-MurNAc (module M00995, complete in this genome)
1. D-Fructose 6-phosphate => D-Glucosamine 6-phosphate. L-Glutamine + D-Fructose 6-phosphate <=> L-Glutamate + D-Glucosamine 6-phosphate (R00768, EC 2.6.1.16). Catalysed by glutamine---fructose-6-phosphate transaminase (isomerizing): glmS (AB2S62_12570).
2. D-Glucosamine 6-phosphate => alpha-D-Glucosamine 1-phosphate. alpha-D-Glucosamine 1-phosphate <=> D-Glucosamine 6-phosphate (R02060, EC 5.4.2.10). Catalysed by phosphoglucosamine mutase: glmM (AB2S62_11955).
3. alpha-D-Glucosamine 1-phosphate => N-Acetyl-alpha-D-glucosamine 1-phosphate. Acetyl-CoA + alpha-D-Glucosamine 1-phosphate <=> CoA + N-Acetyl-alpha-D-glucosamine 1-phosphate (R05332, EC 2.3.1.157). Catalysed by bifunctional UDP-N-acetylglucosamine pyrophosphorylase / glucosamine-1-phosphate N-acetyltransferase: glmU (AB2S62_14595).
4. N-Acetyl-alpha-D-glucosamine 1-phosphate => UDP-N-acetyl-alpha-D-glucosamine. UTP + N-Acetyl-alpha-D-glucosamine 1-phosphate <=> Diphosphate + UDP-N-acetyl-alpha-D-glucosamine (R00416, EC 2.7.7.23). Catalysed by bifunctional UDP-N-acetylglucosamine pyrophosphorylase / glucosamine-1-phosphate N-acetyltransferase: glmU.
5. UDP-N-acetyl-alpha-D-glucosamine => UDP-N-acetyl-3-(1-carboxyvinyl)-D-glucosamine. Phosphoenolpyruvate + UDP-N-acetyl-alpha-D-glucosamine <=> UDP-N-acetyl-3-(1-carboxyvinyl)-D-glucosamine + Orthophosphate (R00660, EC 2.5.1.7). Catalysed by UDP-N-acetylglucosamine 1-carboxyvinyltransferase: murA (AB2S62_12815).
6. UDP-N-acetyl-3-(1-carboxyvinyl)-D-glucosamine => UDP-N-acetylmuramate. UDP-N-acetylmuramate + NAD+ <=> UDP-N-acetyl-3-(1-carboxyvinyl)-D-glucosamine + NADH + H+ (R03191, EC 1.3.1.98). Catalysed by UDP-N-acetylmuramate dehydrogenase: murB (AB2S62_00835). Alternatively: UDP-N-acetylmuramate + NADP+ <=> UDP-N-acetyl-3-(1-carboxyvinyl)-D-glucosamine + NADPH + H+ (R03192, EC 1.3.1.98). Catalysed by UDP-N-acetylmuramate dehydrogenase: murB.

ADP-LDmanHep biosynthesis, sedoheptulose-7P => ADP-LDmanHep (module M00064, complete in this genome)
1. Sedoheptulose 7-phosphate <=> D-glycero-beta-D-manno-Heptose 7-phosphate (R05645, EC 5.3.1.28). Catalysed by D-sedoheptulose 7-phosphate isomerase: lpcA (AB2S62_03445).
2. D-glycero-beta-D-manno-Heptose 7-phosphate => D-glycero-beta-D-manno-Heptose 1,7-bisphosphate. ATP + D-glycero-beta-D-manno-Heptose 7-phosphate <=> ADP + D-glycero-beta-D-manno-Heptose 1,7-bisphosphate (R05646, EC 2.7.1.167). Catalysed by D-beta-D-heptose 7-phosphate kinase / D-beta-D-heptose 1-phosphate adenosyltransferase: hldE (AB2S62_02580).
3. D-glycero-beta-D-manno-Heptose 1,7-bisphosphate => D-glycero-beta-D-manno-Heptose 1-phosphate. D-glycero-beta-D-manno-Heptose 1,7-bisphosphate + H2O <=> D-glycero-beta-D-manno-Heptose 1-phosphate + Orthophosphate (R05647, EC 3.1.3.82). Catalysed by D-glycero-D-manno-heptose 1,7-bisphosphate phosphatase: gmhB (AB2S62_03500).
4. D-glycero-beta-D-manno-Heptose 1-phosphate => ADP-D-glycero-beta-D-manno-heptose. ATP + D-glycero-beta-D-manno-Heptose 1-phosphate <=> Diphosphate + ADP-D-glycero-beta-D-manno-heptose (R05644, EC 2.7.7.70). Catalysed by D-beta-D-heptose 7-phosphate kinase / D-beta-D-heptose 1-phosphate adenosyltransferase: hldE.
5. ADP-D-glycero-beta-D-manno-heptose <=> ADP-L-glycero-beta-D-manno-heptose (R05176, EC 5.1.3.20). Catalysed by ADP-L-glycero-D-manno-heptose 6-epimerase: rfaD (AB2S62_00760).

CMP-KDO biosynthesis, ribulose-5P => CMP-KDO (module M00063, partly present)
1. D-Ribulose 5-phosphate => D-Arabinose 5-phosphate. D-Arabinose 5-phosphate <=> D-Ribulose 5-phosphate (R01530, EC 5.3.1.13). Catalysed by arabinose-5-phosphate isomerase: AB2S62_01155, kdsD (AB2S62_12855).
2. D-Arabinose 5-phosphate => 3-Deoxy-D-manno-octulosonate 8-phosphate. 3-Deoxy-D-manno-octulosonate 8-phosphate + Orthophosphate <=> Phosphoenolpyruvate + D-Arabinose 5-phosphate + H2O (R03254, EC 2.5.1.55). Catalysed by 2-dehydro-3-deoxyphosphooctonate aldolase (KDO 8-P synthase): kdsA (AB2S62_01200), kdsA (AB2S62_04085).
3. 3-Deoxy-D-manno-octulosonate 8-phosphate => 3-Deoxy-D-manno-octulosonate. Reaction R03350.
4. 3-Deoxy-D-manno-octulosonate => CMP-3-deoxy-D-manno-octulosonate. CTP + 3-Deoxy-D-manno-octulosonate <=> Diphosphate + CMP-3-deoxy-D-manno-octulosonate (R03351, EC 2.7.7.38). Catalysed by 3-deoxy-manno-octulosonate cytidylyltransferase (CMP-KDO synthetase): kdsB (AB2S62_01195), kdsB (AB2S62_09275).

dTDP-D-Fuc4NAc biosynthesis, Glc-1P => dTDP-D-Fuc4NAc (module M01025, partly present)
1. D-Glucose 1-phosphate => dTDP-glucose. dTTP + D-Glucose 1-phosphate <=> Diphosphate + dTDP-glucose (R02328, EC 2.7.7.24). Catalysed by glucose-1-phosphate thymidylyltransferase: rfbA (AB2S62_13705).
2. dTDP-glucose => dTDP-4-oxo-6-deoxy-D-glucose. dTDP-glucose <=> dTDP-4-oxo-6-deoxy-D-glucose + H2O (R06513, EC 4.2.1.46). Catalysed by dTDP-glucose 4,6-dehydratase: rfbB (AB2S62_13700).
3. dTDP-4-oxo-6-deoxy-D-glucose => dTDP-4-amino-4,6-dideoxy-D-galactose. dTDP-4-amino-4,6-dideoxy-D-galactose + 2-Oxoglutarate <=> dTDP-4-oxo-6-deoxy-D-glucose + L-Glutamate (R04438, EC 2.6.1.59). Catalysed by dTDP-4-amino-4,6-dideoxygalactose transaminase: rffA (AB2S62_13715).
4. dTDP-4-amino-4,6-dideoxy-D-galactose => dTDP-4-acetamido-4,6-dideoxy-alpha-D-galactose. Reaction R10142.

UDP-Glc biosynthesis, Glc => UDP-Glc (module M00549, partly present)
1. alpha-D-Glucose => alpha-D-Glucose 6-phosphate. Reaction R01786 or R02189.
2. alpha-D-Glucose 6-phosphate => D-Glucose 1-phosphate. D-Glucose 1-phosphate <=> alpha-D-Glucose 6-phosphate (R00959, EC 5.4.2.2). Catalysed by phosphoglucomutase: pgm (AB2S62_10780).
3. D-Glucose 1-phosphate => UDP-glucose. UTP + D-Glucose 1-phosphate <=> Diphosphate + UDP-glucose (R00289, EC 2.7.7.9). Catalysed by UTP--glucose-1-phosphate uridylyltransferase: galU (AB2S62_01725).

GDP-DDmanHep biosynthesis, sedoheptulose-7P => GDP-DDmanHep (module M01028, partly present)
1. Sedoheptulose 7-phosphate <=> D-glycero-alpha-D-manno-Heptose 7-phosphate (R09769, EC 5.3.1.28). Catalysed by D-sedoheptulose 7-phosphate isomerase: lpcA.
2. D-glycero-alpha-D-manno-Heptose 7-phosphate => D-glycero-alpha-D-manno-Heptose 1,7-bisphosphate. Reaction R09770.
3. D-glycero-alpha-D-manno-Heptose 1,7-bisphosphate => D-glycero-alpha-D-manno-Heptose 1-phosphate. D-glycero-alpha-D-manno-Heptose 1,7-bisphosphate + H2O <=> D-glycero-alpha-D-manno-Heptose 1-phosphate + Orthophosphate (R09771, EC 3.1.3.83). Catalysed by D-glycero-D-manno-heptose 1,7-bisphosphate phosphatase: gmhB.
4. D-glycero-alpha-D-manno-Heptose 1-phosphate => GDP-D-glycero-alpha-D-manno-heptose. Reaction R09772.

GDP-Man biosynthesis, Fru-6P => GDP-Man (module M01000, partly present)
1. D-Fructose 6-phosphate <=> D-Mannose 6-phosphate. D-Mannose 6-phosphate <=> D-Fructose 6-phosphate (R00772, EC 5.3.1.8). Catalysed by mannose-6-phosphate isomerase: manA (AB2S62_05945), manA (AB2S62_15695), manA (AB2S62_17795).
2. D-Mannose 6-phosphate <=> D-Mannose 1-phosphate (R01818, EC 5.4.2.8). Catalysed by phosphomannomutase: AB2S62_16635.
3. D-Mannose 1-phosphate => GDP-mannose. Reaction R00885.

Further reactions
* UDP-N-acetyl-alpha-D-glucosamine => UDP-2-acetamido-2,6-dideoxy-beta-L-arabino-hexos-4-ulose. UDP-N-acetyl-alpha-D-glucosamine <=> UDP-2-acetamido-2,6-dideoxy-beta-L-arabino-hexos-4-ulose + H2O (R09697, EC 4.2.1.115). Catalysed by UDP-N-acetylglucosamine 4,6-dehydratase: pseB (AB2S62_00770).
* Pseudaminic acid => CMP-pseudaminic acid. Pseudaminic acid + CTP <=> CMP-pseudaminic acid + Diphosphate (R09843, EC 2.7.7.81). Catalysed by pseudaminic acid cytidylyltransferase: pseF (AB2S62_00780).
* 1,6-Anhydro-N-acetyl-beta-muramate => N-Acetylmuramic acid 6-phosphate. ATP + 1,6-Anhydro-N-acetyl-beta-muramate + H2O <=> ADP + N-Acetylmuramic acid 6-phosphate (R12755, EC 2.7.1.170). Catalysed by anhydro-N-acetylmuramic acid kinase: AB2S62_02860.
* UDP-glucose => UDP-glucuronate. UDP-glucose + H2O + 2 NAD+ <=> UDP-glucuronate + 2 NADH + 2 H+ (R00286, EC 1.1.1.22). Catalysed by UDPglucose 6-dehydrogenase: AB2S62_00765.
* alpha-D-Galactose 1-phosphate => UDP-alpha-D-galactose. UDP-glucose + alpha-D-Galactose 1-phosphate <=> D-Glucose 1-phosphate + UDP-alpha-D-galactose (R00955, EC 2.7.7.12). Catalysed by UDPglucose--hexose-1-phosphate uridylyltransferase: AB2S62_06170, AB2S62_19000.
* UDP-N-acetyl-alpha-D-glucosamine <=> UDP-N-acetyl-D-mannosamine (R00420, EC 5.1.3.14). Catalysed by UDP-N-acetylglucosamine 2-epimerase (non-hydrolysing): wecB (AB2S62_07360).
* UDP-glucose <=> UDP-alpha-D-galactose (R00291, EC 5.1.3.2). Catalysed by UDP-glucose 4-epimerase: galE (AB2S62_06165), galE (AB2S62_21340).
* D-Glucose 1-phosphate => ADP-glucose. ATP + D-Glucose 1-phosphate <=> Diphosphate + ADP-glucose (R00948, EC 2.7.7.27). Catalysed by glucose-1-phosphate adenylyltransferase: glgC (AB2S62_04790), glgC (AB2S62_14990).
* alpha-D-Glucose 6-phosphate <=> D-Fructose 6-phosphate (R13199, EC 5.3.1.9). Catalysed by glucose-6-phosphate isomerase: pgi (AB2S62_01600).

Modules complete in this genome
* ADP-LDmanHep biosynthesis, sedoheptulose-7P => ADP-LDmanHep (M00064)
* UDP-GlcNAc biosynthesis, prokaryotes, Fru-6P => UDP-GlcNAc (M00909)
* UDP-MurNAc biosynthesis, Fru-6P => UDP-MurNAc (M00995)
